One subsystem of AGORA2 Salmonella enterica subsp enterica serovar Choleraesuis str, a genome-scale metabolic model of Salmonella enterica subsp enterica serovar Choleraesuis str, version 2.01: 13 reactions and 21 genes.

1. S-Alkyl-L-cysteine S-oxide alkyl-sulfenate-lyase
   S-Alkyl-L-cysteine S-oxide ⇌ 2-aminoacrylic acid + Alkyl sulfenate  (cytosol)
   Genes: SEEC0708_RS03430 or WP_000130265.1

2. Adenosine phosphosulfate reductase (Menaquinol), EC 1.8.4.8
   Menaquinol 8 + Phosphoadenosine phosphosulfate → 2 H+ + Menaquinone 8 + adenosine 3,5-bismonophosphate(4-) + Sulfite  (cytosol)
   Genes: 321314.9.3390_12.peg

3. 3-Phosphoadenylylsulfate:triglucosyl-1-O-alkyl-2-O-acylglycerol 6-sulfotransferase
   alpha-D-Glucosyl-1,6-alpha-D-glucosyl-1,6-alpha-D-glucosyl-1,3-1-O- alkyl-2-O-acylglycerol + Phosphoadenosine phosphosulfate ⇌ 6-Sulfo-alpha-D-glucosyl-1,6-alpha-D-glucosyl-1,6-alpha-D-glucosyl- 1,3-1-O-alkyl-2-O-acylglycerol + H+ + adenosine 3,5-bismonophosphate(4-)  (cytosol)
   Genes: WP_000899639.1 or WP_053253381.1

4. sulfite reductase (NADPH2), EC 1.8.1.2
   5 H+ + 3 NADPH + Sulfite → 3 H2O + Hydrogen sulfide + 3 NADP+  (cytosol)
   Genes: 321314.9.3391_14.peg or 321314.9.3392_15.peg

5. Thiosulfate thiol sulfurtransferase
   2 Reduced glutathione + thiosulfate(2-) ⇌ Oxidized glutathione + Hydrogen sulfide + Sulfite  (cytosol)
   Genes: WP_000143859.1

6. Thiosulfate Sulfurtransferase, EC 2.8.1.1
   hydrogen cyanide + thiosulfate(2-) ⇌ H+ + Sulfite + thiocyanate  (cytosol)
   Genes: SEEC0708_RS01635

7. thiol-containing-reductant:hydroperoxide oxidoreductase
   2 Aryl thiol + Hydroperoxide ⇌ H2O + alcohol + Oxidized thiol-containing reductant (R-S-S-R)  (cytosol)
   Genes: WP_001068686.1 or WP_000152297.1

8. 2-mercaptoethanesulfonate,acetoacetate:NADP+ oxidoreductase
   Acetoacetate + Coenzyme M + NADP+ ⇌ CO2 + NADPH + 2-(2-Oxopropylthio)ethanesulfonate  (cytosol)
   Genes: WP_000537406.1

9. S-Methyl-3-phospho-1-thio-D-glycerate phosphohydrolase
   H2O + S-Methyl-3-phospho-1-thio-D-glycerate ⇌ H+ + S-Methyl-1-thio-D-glycerate + phosphate  (cytosol)
   Genes: WP_023237395.1 or SEEC0708_RS01815

10. Sulfoacetaldehyde acetyltransferase, EC 2.3.3.15
   phosphate + Sulfoacetaldehyde → Acetyl phosphate + H+ + Sulfite  (cytosol)
   Genes: SEEC0708_RS17485 or WP_000132746.1

11. Sulfate adenyltransferase, EC 2.7.7.4
   ATP + GTP + H2O + sulfate → 5-adenylyl sulfate(2-) + GDP + phosphate + Diphosphate  (cytosol)
   Genes: SEEC0708_RS04615 and (SEEC0708_RS04610 or WP_000372384.1)

12. AMP,sulfite:thioredoxin-disulfide oxidoreductase(adenosine-5-phosphosulfate-forming), EC 1.8.4.10
   H2O + Phosphoadenosine phosphosulfate + Reduced thioredoxin → AMP + 2 H+ + phosphate + Sulfite + Oxidized thioredoxin  (cytosol)
   Genes: unknown gene and SEEC0708_RS04555

13. Thioredoxin reductase (EC 1.8.1.9)
   H+ + NADPH + Oxidized thioredoxin ⇌ NADP+ + Reduced thioredoxin  (cytosol)
   Genes: SEEC0708_RS14475

Genes: SEEC0708_RS03430, WP_000130265.1, 321314.9.3390_12.peg, WP_001068686.1, WP_000152297.1, WP_000537406.1, WP_023237395.1, SEEC0708_RS01815, SEEC0708_RS04555, SEEC0708_RS17485, WP_000132746.1, SEEC0708_RS04615, SEEC0708_RS04610, WP_000372384.1, 321314.9.3391_14.peg, 321314.9.3392_15.peg, WP_000899639.1, WP_053253381.1, SEEC0708_RS01635, SEEC0708_RS14475, WP_000143859.1

Subsystem: Sulfur metabolism